peptidoglycan recycling II in an organism or community that the file does not name
Subsystem of output_orthofinder_from_CFT073 (PaulineGHG/aucomana), a genome-scale metabolic model of an organism or community that the file does not name. It holds 4 reactions and 7 genes.

1. N-acetylmuramoyl-L-alanine amidase amiC precursor
   GlcNAc-1,6-anhMurNAc-L-Ala-γ-D-Glu-DAP-D-Ala + H2O → N-acetyl-β-D-glucosamine-1,6-anhydro-N-acetyl-β-D-muramate + L-alanyl-γ-D-glutamyl-meso-2,6-diaminopimeloyl-D-alanine  (cytosol)
   Genes: (LF82_0081) or (LF82_2667) or (LF82_0083) or (LF82_0082)

2. Beta-hexosaminidase
   N-acetyl-β-D-glucosamine-1,6-anhydro-N-acetyl-β-D-muramate + H2O → N-acetyl-β-D-glucosamine + 1,6-anhydro-N-acetyl-β-muramate  (cytosol)
   Genes: LF82_1445

3. Muramoyltetrapeptide carboxypeptidase
   L-alanyl-γ-D-glutamyl-meso-2,6-diaminopimeloyl-D-alanine + H2O → L-alanyl-γ-D-glutamyl-meso-diaminopimelate + D-alanine  (cytosol)
   Genes: LF82_1171

4. UDP-N-acetylmuramate:L-alanyl-gamma-D-glutamyl- meso-diaminopimelate ligase
   UDP-N-acetyl-α-D-muramate + L-alanyl-γ-D-glutamyl-meso-diaminopimelate + ATP → H+ + UDP-N-acetyl-α-D-muramoyl-L-alanyl-γ-D-glutamyl-meso-2,6-diaminopimelate + ADP + phosphate  (cytosol)
   Genes: LF82_1383

Genes: LF82_1383, LF82_0081, LF82_2667, LF82_0083, LF82_0082, LF82_1445, LF82_1171